One subsystem of iCN718 strain model 470.775, a genome-scale metabolic model of Acinetobacter baumannii strain 470.775: 7 reactions and 30 genes.

1. NADH dehydrogenase (ubiquinone-8 )
   H+ + NADH + Ubiquinone-8 => NAD+ + Ubiquinol-8  (cytosol)
   Genes: (ABAYE3048 and ABAYE3049 and ABAYE3050 and ABAYE3051 and ABAYE3052 and ABAYE3053 and ABAYE3054 and ABAYE3055 and ABAYE3056 and ABAYE3057 and ABAYE3058 and ABAYE3059 and ABAYE3060) and (ABAYE0977 or ABAYE1736)

2. NADH dehydrogenase (menaquinone-8 & 0 protons)
   H+ + Menaquinone 8 + NADH => Menaquinol 8 + NAD+  (cytosol)
   Genes: (ABAYE3048 and ABAYE3049 and ABAYE3050 and ABAYE3051 and ABAYE3052 and ABAYE3053 and ABAYE3054 and ABAYE3055 and ABAYE3056 and ABAYE3057 and ABAYE3058 and ABAYE3059 and ABAYE3060) and (ABAYE0977 or ABAYE1736)

3. NADH dehydrogenase (demethylmenaquinone-8 & 0 protons)
   2-Demethylmenaquinone 8 + H+ + NADH => 2-Demethylmenaquinol 8 + NAD+  (cytosol)
   Genes: (ABAYE3048 and ABAYE3049 and ABAYE3050 and ABAYE3051 and ABAYE3052 and ABAYE3053 and ABAYE3054 and ABAYE3055 and ABAYE3056 and ABAYE3057 and ABAYE3058 and ABAYE3059 and ABAYE3060) and (ABAYE0977 or ABAYE1736)

4. Succinate dehyrdogenase
   FADH2 + Ubiquinone-8 => FAD + Ubiquinol-8  (cytosol)
   Genes: ABAYE0774 and ABAYE0775 and ABAYE0776 and sdhB

5. Cytochrome oxidase bd (ubiquinol-8: 2 protons)
   2 H+ [cytosol] + 0.5 O2 [cytosol] + Ubiquinol-8 [cytosol] => H2O [cytosol] + 2 H+ [extracellular space] + Ubiquinone-8 [cytosol]
   Genes: ABAYE1385 and ABAYE1386 and ABAYE1387 and ABAYE1388 and ABAYE1389 and ((ABAYE1636 and ABAYE1637) or (ABAYE2219 and ABAYE2220))

6. Inorganic diphosphatase, EC 3.6.1.1
   H2O + Diphosphate => H+ + 2 Phosphate  (cytosol)
   Genes: ABAYE3675

7. Polyphosphate kinase
   ATP C10H12N5O13P3 + Phosphate <=> ADP C10H12N5O10P2 + Diphosphate  (cytosol)
   Genes: ABAYE2803

Genes: ABAYE3048, ABAYE3049, ABAYE3050, ABAYE3051, ABAYE3052, ABAYE3053, ABAYE3054, ABAYE3055, ABAYE3056, ABAYE3057, ABAYE3058, ABAYE3059, ABAYE3060, ABAYE0977, ABAYE1736, ABAYE0774, ABAYE0775, ABAYE0776, sdhB, ABAYE1385, ABAYE1386, ABAYE1387, ABAYE1388, ABAYE1389, ABAYE1636, ABAYE1637, ABAYE2219, ABAYE2220, ABAYE3675, ABAYE2803

Subsystem: Oxidative phosphorylation